KBase model GCF_000092845.1, a genome-scale metabolic model of Brachyspira murdochii DSM 12563: subsystems with one or two reactions
The model file names no subsystems; reactions are grouped by the subsystem or pathway that their identifiers have in BiGG, VMH, KEGG or MetaCyc, so a group may be only a fragment of its pathway.

Biosynthesis of siderophore group nonribosomal peptides
- H2O + Isochorismate => Pyruvate + 2,3-Dihydroxy-2,3-dihydrobenzoate in the cytosol. Isochorismate pyruvate-hydrolase (EC 3.3.2.1), encoded by BMUR_RS04420.

Benzoate degradation
- NADP + (S)-3-Hydroxybutyryl-CoA <=> NADPH + H+ + Acetoacetyl-CoA in the cytosol. (S)-3-Hydroxybutanoyl-CoA:NADP+ oxidoreductase (EC 1.1.1.157), encoded by BMUR_RS01150.
- H+ + 4-Carboxymuconolactone => CO2 + 3-oxoadipate-enol-lactone in the cytosol. 4-Carboxymuconolactone carboxy-lyase (EC 4.1.1.44), encoded by BMUR_RS12560.

superpathway of (Kdo)2-lipid A biosynthesis
- D-Arabinose5-phosphate <=> D-Ribulose5-phosphate in the cytosol. D-arabinose-5-phosphate aldose-ketose-isomerase (EC 5.3.1.13), encoded by BMUR_RS06105.

Cysteine Metabolism
- H2S2O3 + O-Acetyl-L-serine + trdrd => Acetate + H+ + Sulfite + L-Cysteine + trdox in the cytosol. O3-acetyl-L-serine:thiosulfate 2-amino-2-carboxyethyltransferase (reducing, L-cysteine-forming) (EC 2.5.1.47, 2.5.1.49), encoded by BMUR_RS13560.

Taurine and hypotaurine metabolism
- ATP + Acetate <=> ADP + Acetylphosphate in the cytosol. ATP:acetate phosphotransferase (EC 2.7.2.1, 2.7.2.15), encoded by BMUR_RS01390.
- Phosphate + Acetyl-CoA <=> CoA + Acetylphosphate in the cytosol. acetyl-CoA:phosphate acetyltransferase (EC 2.3.1.8), encoded by BMUR_RS02105.

Transport, Vacuolar
- H2O [cytosol] => H2O [extracellular space]. H2Ot5, no gene assigned.
- L-Glutamate [extracellular space] + H+ [extracellular space] <=> L-Glutamate [cytosol] + H+ [cytosol]. GLUt2, encoded by BMUR_RS06060 and BMUR_RS04495.

Inositol phosphate metabolism
- H2O + Inositol 1-phosphate => Phosphate + L-Inositol in the cytosol. 1D-myo-Inositol 1-phosphate phosphohydrolase (EC 3.1.3.25), encoded by BMUR_RS12990.
- H2O + Inositol 4-phosphate => Phosphate + L-Inositol in the cytosol. 1D-myo-Inositol 4-phosphate phosphohydrolase (EC 3.1.3.25), encoded by BMUR_RS12990.

Purine and Pyrimidine Biosynthesis
- S-Dihydroorotate + Menaquinone 8 => Orotate + Menaquinol 8 in the cytosol. dihydroorotic acid (menaquinone-8) (EC 1.3.3.1), encoded by BMUR_RS12025 and BMUR_RS12020.

Cyanoamino acid metabolism
- L-Glutamate + L-3-Cyanoalanine <=> H2O + gamma-Glutamyl-beta-cyanoalanine in the cytosol. (5-Glutamyl)-peptide:amino-acid 5-glutamyltransferase (EC 2.3.2.2), encoded by BMUR_RS12440.

Transport, Outer Membrane Porin
- Nicotinamide ribonucleotide [extracellular space] <=> Nicotinamide ribonucleotide [cytosol]. NMN permease, encoded by BMUR_RS05540.
- K+ [extracellular space] <=> K+ [cytosol]. Potassium uptake (EC 1.A.1.-.-), encoded by BMUR_RS03565.

glycerol degradation I
- Glycerol [cytosol] <=> Glycerol [extracellular space]. glycerol transport in/out via diffusion reversible, encoded by BMUR_RS06280.

superpathway of phospholipid biosynthesis I (bacteria)
- Glycerol-3-phosphate + strcoa => CoA + 1-octadecanoyl-sn-glycerol 3-phosphate in the cytosol. acyl-CoA:sn-glycerol-3-phosphate 1-O-acyltransferase (EC 2.3.1.15), encoded by BMUR_RS07130 and BMUR_RS08695.

Carbon fixation in photosynthetic organisms
- Sedoheptulose 1,7-bisphosphate <=> Glycerone-phosphate + D-Erythrose4-phosphate in the cytosol. Sedoheptulose 1,7-bisphosphate D-glyceraldehyde-3-phosphate-lyase (EC 4.1.2.-, 4.1.2.13), encoded by BMUR_RS14110.
- D-fructose-6-phosphate + Glyceraldehyde3-phosphate <=> D-Xylulose5-phosphate + D-Erythrose4-phosphate in the cytosol. D-Fructose 6-phosphate:D-glyceraldehyde-3-phosphate glycolaldehyde transferase (EC 2.2.1.1), encoded by BMUR_RS01255 or BMUR_RS01260.

superoxide radicals degradation
- 2 H+ + 2 O2- => O2 + H2O2 in the cytosol. Superoxide:superoxide oxidoreductase (EC 1.15.1.1), encoded by BMUR_RS09980.

rubber biosynthesis
- Isopentenyldiphosphate + Farnesyldiphosphate => PPi + H+ + trans,trans,cis-Geranylgeranyl diphosphate in the cytosol. Farnesyl diphosphate:Isopentenyl diphosphate farnesyl cistransferase (EC 2.5.1.-), encoded by BMUR_RS12960.

Lipid A-core biosynthesis (E. coli K-12)
- 3 H+ + kdo2-lipid a + ADP-L-glycero-D-manno-heptose => ADP + heptosyl-kdo2-lipidA in the cytosol. heptosyltransferase I (LPS core synthesis) (EC 2.4.-.-), no gene assigned.
- ADP-L-glycero-D-manno-heptose + heptosyl-kdo2-lipidA <=> ADP + heptosyl-heptosyl-kdo2-lipidA in the cytosol. heptosyltransferase II (LPS core synthesis) (EC 2.-.-.-), encoded by BMUR_RS02590 and BMUR_RS04435 and BMUR_RS12080.

Butanoate metabolism
- NADH + H+ + Butanal <=> NAD + n-Butanol in the cytosol. rxn02527 (EC 1.1.1.-), encoded by BMUR_RS05595.
- ATP + CoA + Acetoacetate => PPi + AMP + H+ + Acetoacetyl-CoA in the cytosol. Acetoacetate:CoA ligase (AMP-forming) (EC 6.2.1.16), encoded by BMUR_RS00280 and BMUR_RS06080.

glycerol degradation V
- Phosphoenolpyruvate + Glycerone <=> Pyruvate + Glycerone-phosphate in the cytosol. Phosphoenolpyruvate:glycerone phosphotransferase (EC 2.7.1.121), encoded by BMUR_RS11030 or BMUR_RS11030 or BMUR_RS11030 or BMUR_RS11035 or BMUR_RS11030 or BMUR_RS11040.

Glutathione metabolism
- H2O + GSH <=> L-Glutamate + Cys-Gly in the cytosol. glutathione gamma-glutamylaminopeptidase (EC 2.3.2.2, 3.4.19.13), encoded by BMUR_RS12440.
- H2O + Cys-Gly <=> Glycine + L-Cysteine in the cytosol. L-cysteinylglycine dipeptidase (EC 3.4.11.1, 3.4.11.2, 3.4.11.23), encoded by (BMUR_RS09655 and BMUR_RS10350) or BMUR_RS05685 or (BMUR_RS02425 and BMUR_RS02435) or BMUR_RS13545.

ATP biosynthesis
- ADP [cytosol] + Phosphate [cytosol] + 4 H+ [extracellular space] <=> H2O [cytosol] + ATP [cytosol] + 3 H+ [cytosol]. F(1)-ATPase (EC 3.6.3.14, 7.1.2.2), encoded by BMUR_RS09930 and BMUR_RS09950 and BMUR_RS09940 and BMUR_RS12995 and BMUR_RS09935.

Biotin metabolism
- S-Adenosyl-L-methionine + 8-Amino-7-oxononanoate <=> 7-8-Diaminononanoate + S-Adenosyl-4-methylthio-2-oxobutanoate in the cytosol. S-Adenosyl-L-methionine:8-amino-7-oxononanoate aminotransferase (EC 2.6.1.62), encoded by BMUR_RS08795.
- ATP + CO2 + 7-8-Diaminononanoate => ADP + Phosphate + 3 H+ + Dethiobiotin in the cytosol. 7,8-Diaminononanoate:carbon-dioxide cyclo-ligase (EC 6.3.3.3), encoded by BMUR_RS08800.

Carbohydrates and related molecules
- H2O + Salicin-6P => D-glucose-6-phosphate + Saligenin in the cytosol. 6-phospho-beta-glucosidase, encoded by BMUR_RS03870.

D-Alanine metabolism
- L-Alanine <=> D-Alanine in the cytosol. alanine racemase (EC 5.1.1.1), encoded by BMUR_RS06720.
- ATP + 2 D-Alanine => ADP + Phosphate + H+ + Ala-Ala in the cytosol. D-AlanineD-Alanine ligase (ADP-forming) (EC 6.3.2.4), no gene assigned.

superpathway of methylglyoxal degradation
- D-Lactate + Ubiquinone-8 => Pyruvate + Ubiquinol-8 in the cytosol. D-lactate dehydrogenase (EC 1.1.-.-, 1.1.2.4, 1.1.5.-), encoded by BMUR_RS13720.

aerobic respiration I (cytochrome c)
- NADH + H+ + Ubiquinone-8 => NAD + Ubiquinol-8 in the cytosol. dihydronicotinamide adenine dinucleotide-coenzyme Q reductase (EC 1.6.5.2, 1.6.5.3, 1.6.5.9), encoded by BMUR_RS06765 and BMUR_RS03925.

Selenocompound metabolism
- H2O + ATP + Selenide <=> Phosphate + AMP + 2 H+ + Selenophosphate in the cytosol. ATP:selenide, water phosphotransferase (EC 2.7.9.3), encoded by BMUR_RS04265.

Transport, extracellular
- Phosphate [extracellular space] + 3 Na+ [extracellular space] <=> Phosphate [cytosol] + 3 Na+ [cytosol]. phosphate transport in/out via three Na+ symporter (EC 2.A.58.-.-), encoded by BMUR_RS13735.
- Ca2+ [extracellular space] + H+ [cytosol] => Ca2+ [cytosol] + H+ [extracellular space]. calcium transport in/out via proton antiporter (EC 2.A.19.-.-), no gene assigned.

long-chain fatty acid activation
- ATP + CoA + ocdca => PPi + AMP + H+ + strcoa in the cytosol. acyl-coenzyme A ligase (EC 6.2.1.3), encoded by BMUR_RS00280 and BMUR_RS06080.
- ATP + CoA + Myristic acid => PPi + AMP + H+ + Myristoyl-CoA in the cytosol. acyl-coenzyme A ligase (EC 6.2.1.3), encoded by BMUR_RS00280 and BMUR_RS06080.

Valine, leucine, and isoleucine metabolism
- NAD + 3-Hydroxyisobutyrate <=> NADH + H+ + 3-Oxo-2-methylpropanoate in the cytosol. 3-Hydroxy-2-methylpropanoate:NAD+ oxidoreductase (EC 1.1.1.31), encoded by BMUR_RS01150.
- NAD + 2-Isopropylmalate => NADH + CO2 + 4MOP in the cytosol. 3-isopropylmalate dehydrogenase, no gene assigned.

Central Metabolism
- CO2 + H+ + Succinyl-CoA + Reducedferredoxin <=> CoA + 2-Oxoglutarate + Oxidizedferredoxin in the cytosol. 2-oxoglutarate synthase (rev) (EC 1.2.7.3), encoded by BMUR_RS08060 or BMUR_RS08070 or BMUR_RS08065 or BMUR_RS08055.

Channel-type facilitator
- H+ [extracellular space] + K+ [cytosol] <=> H+ [cytosol] + K+ [extracellular space]. potassium transport out via proton antiport (EC 2.A.37.-.-), encoded by BMUR_RS13215 or BMUR_RS10390.

Nucleotide Metabolism
- AMP + Triphosphate <=> ADP + PPi in the cytosol. adenylate kinase (Inorganic triphosphate), encoded by BMUR_RS02645.

superpathway of histidine, purine, and pyrimidine biosynthesis
- S-Dihydroorotate + Ubiquinone-8 => Orotate + Ubiquinol-8 in the cytosol. (S)-dihydroorotate:quinone oxidoreductase (EC 1.3.3.1, 1.3.5.2), encoded by BMUR_RS12025 and BMUR_RS12020.

sedoheptulose bisphosphate bypass
- ATP + Sedoheptulose7-phosphate <=> ADP + H+ + Sedoheptulose 1,7-bisphosphate in the cytosol. ATP:Sedoheptulose 7-phosphate 1-phosphotransferase (EC 2.7.1.11), encoded by BMUR_RS11820.

Transport, periplasmatic
- Phosphoenolpyruvate [cytosol] + CELB [extracellular space] <=> Pyruvate [cytosol] + cellobiose 6-phoshate [cytosol]. cellobiose transport via PEP:Pyr PTS, encoded by (BMUR_RS03875 and BMUR_RS03445 and BMUR_RS03435) or BMUR_RS03455.

Fatty acid activation
- ATP + CoA + octadecenoate <=> PPi + AMP + Octadecenoyl-CoA in the cytosol. fatty-acid--CoA ligase (octadecenoate), encoded by BMUR_RS00280 and BMUR_RS06080.

trehalose biosynthesis I
- UDP + Trehalose 6-phosphate => UDP-glucose + D-glucose-6-phosphate in the cytosol. UDPglucose:D-glucose-6-phosphate 1-alpha-D-glucosyltransferase (EC 2.4.1.15), no gene assigned.

Toluene degradation
- H2O + NADP + p-Hydroxybenzaldehyde => NADPH + 2 H+ + 4-Hydroxybenzoate in the cytosol. 4-Hydroxybenzaldehyde:NADP+ oxidoreductase (EC 1.2.1.7), no gene assigned.

superpathway of chorismate metabolism
- 1-4-Dihydroxy-2-naphthoate + Farnesylfarnesylgeraniol => CO2 + PPi + 2-Demethylmenaquinol 8 in the cytosol. 1,4-dihydroxy-2-naphthoate octaprenyltransferase (EC 2.5.1.74), no gene assigned.
- H2O + GTP => Formate + H+ + 7,8-Dihydroneopterin 3'-triphosphate in the cytosol. GTP 7,8-8,9-dihydrolase (EC 3.5.4.16), no gene assigned.

L-lysine biosynthesis I
- Pyruvate + L-Aspartate4-semialdehyde => 2 H2O + H+ + Dihydrodipicolinate in the cytosol. L-Aspartate-4-semialdehyde hydro-lyase (adding pyruvate and cyclizing) (EC 4.2.1.52), no gene assigned.

L-leucine degradation I
- NAD + CoA + 4MOP => NADH + CO2 + Isovaleryl-CoA in the cytosol. 4-methyl-2-oxopentanoate:NAD+ oxidoreductase (CoA-mehtylpropanoylating) (EC 1.2.1.25), no gene assigned.

Teichoic acid biosynthesis
- Isopentenyldiphosphate + all-trans-Hexaprenyl diphosphate => PPi + H+ + all-trans-Heptaprenyl diphosphate in the cytosol. trans-hexaprenyltranstransferase (EC 2.5.1.-, 2.5.1.30), no gene assigned.

Fatty acid synthesis
- 7 H2O + 15 NADP + 9 CoA + 8 CO2 + octadecenoate => 15 NADPH + Acetyl-CoA + 22 H+ + 8 Malonyl-CoA in the cytosol. b-ketoacyl synthetase (n-C18:1), no gene assigned.

L-isoleucine degradation I
- NAD + CoA + 3MOP => NADH + CO2 + 2-Methylbutyryl-CoA in the cytosol. (S)-3-methyl-2-oxopentanoate:NAD+ 2-oxidoreductase (CoA-methylbutanoylating) (EC 1.2.1.-, 1.2.1.25), no gene assigned.